One subsystem of SRR9220559.asm1 (Gibbons-Lab/2021_microbiome_course_data), a genome-scale metabolic model of an organism or community that the file does not name: 6 reactions and 3 genes.
The model file names no subsystems; reactions are grouped by the subsystem or pathway that their identifiers have in BiGG, VMH, KEGG or MetaCyc, so a group may be only a fragment of its pathway.

- Arsenite [cytosol] + H+ [periplasm] => Arsenite [periplasm] + H+ [cytosol]. Arsenite transporter via proton antiport  periplasm, encoded by k141_86_16.
- Cadmium [cytosol] + H+ [periplasm] => Cadmium [extracellular space] + H+ [cytosol]. Cadmium  Cd2  transport out via proton antiport  cytosolexternal, encoded by k141_155_8.
- Cadmium [periplasm] + H+ [periplasm] => Cadmium [extracellular space] + H+ [cytosol]. Cadmium  Cd2  transport out via proton antiport  periplasmexternal, encoded by k141_155_8.
- Copper [cytosol] + H+ [periplasm] + Potassium [periplasm] => Copper [periplasm] + H+ [cytosol] + Potassium [cytosol]. Copper  Cu2  transport out via proton antiport  periplasm, encoded by k141_149_3.
- H+ [periplasm] + Zinc [cytosol] => H+ [cytosol] + Zinc [extracellular space]. Zinc  Zn2  transport out via proton antiport  cytosolexternal, encoded by k141_155_8.
- H+ [periplasm] + Zinc [periplasm] => H+ [cytosol] + Zinc [extracellular space]. Zinc  Zn2  transport out via proton antiport  periplasmexternal, encoded by k141_155_8.

Subsystem: Heavy Metal Tolerance